Histidine metabolism in Roseobacter litoralis
Subsystem of Roseobacter-litoralis-strain-B14 (27410/27410-2020-group-project-group11_-roseobacter), a genome-scale metabolic model of Roseobacter litoralis. It holds 14 reactions and 15 genes.
The model file names no subsystems; reactions are grouped by the subsystem or pathway that their identifiers have in BiGG, VMH, KEGG or MetaCyc, so a group may be only a fragment of its pathway.

1. FORGLUIH, EC 3.5.3.13
   2 H+ + H2O + N-Formimidoyl-L-glutamate -> Ammonia + N-Formyl-L-glutamate  (cytosol)
   Genes: WP_187430486.1

2. N-Formyl-L-glutamate amidohydrolase, EC 3.5.1.68
   H2O + N-Formyl-L-glutamate -> Formate + L-Glutamate + 2 H+  (cytosol)
   Genes: WP_187430018.1

3. Histidinol-phosphate transaminase, EC 2.6.1.9
   L-Glutamate + 3-(Imidazol-4-yl)-2-oxopropyl phosphate -> 2-Oxoglutarate + L-Histidinol phosphate  (cytosol)
   Genes: WP_187428997.1

4. Histidinol-phosphatase, EC 3.1.3.15
   H2O + L-Histidinol phosphate -> L-Histidinol + Phosphate  (cytosol)
   Genes: WP_187432372.1

5. Histidinol dehydrogenase, EC 1.1.1.23
   H2O + L-Histidinol + 2 NAD+ -> 3 H+ + L-Histidine + 2 NADH  (cytosol)
   Genes: WP_187429443.1 or WP_187429795.1 or WP_187430448.1

6. Histidase r, EC 4.3.1.3
   L-Histidine -> Ammonium + Urocanate  (cytosol)

7. Urocanase, EC 4.2.1.49
   H2O + Urocanate -> 4-Imidazolone-5-propanoate  (cytosol)

8. Phosphoribosylpyrophosphate synthetase, EC 2.7.6.1
   ATP + Alpha-D-Ribose 5-phosphate <-> AMP + H+ + 5-Phospho-alpha-D-ribose 1-diphosphate  (cytosol)
   Genes: WP_187428291.1

9. ATP phosphoribosyltransferase, EC 2.4.2.17
   ATP + 5-Phospho-alpha-D-ribose 1-diphosphate -> Diphosphate + 1-(5-Phosphoribosyl)-ATP  (cytosol)
   Genes: WP_187431801.1

10. Phosphoribosyl-ATP pyrophosphatase, EC 3.6.1.31
   H2O + 1-(5-Phosphoribosyl)-ATP -> H+ + Diphosphate + 1-(5-Phosphoribosyl)-AMP  (cytosol)
   Genes: WP_187430043.1 or WP_187432014.1

11. Phosphoribosyl-AMP cyclohydrolase, EC 3.5.4.19
   H2O + 1-(5-Phosphoribosyl)-AMP -> 1-(5-Phosphoribosyl)-5-[(5-phosphoribosylamino)methylideneamino]imidazole-4-carboxamide  (cytosol)
   Genes: WP_187430043.1 or WP_187432014.1

12. 1-(5-phosphoribosyl)-5-[(5-phosphoribosylamino)methylideneamino)imidazole-4-carboxamide isomerase, EC 5.3.1.16
   1-(5-Phosphoribosyl)-5-[(5-phosphoribosylamino)methylideneamino]imidazole-4-carboxamide <-> 5-[(5-phospho-1-deoxyribulos-1-ylamino)methylideneamino]-1-(5-phosphoribosyl)imidazole-4-carboxamide  (cytosol)
   Genes: WP_187432026.1

13. Imidazole-glycerol-3-phosphate synthase, EC 4.1.3.-
   L-Glutamine + 5-[(5-phospho-1-deoxyribulos-1-ylamino)methylideneamino]-1-(5-phosphoribosyl)imidazole-4-carboxamide -> 5-Amino-1-(5-Phospho-D-ribosyl)imidazole-4-carboxamide + D-erythro-1-(Imidazol-4-yl)glycerol 3-phosphate + L-Glutamate + H+  (cytosol)
   Genes: WP_187432011.1 or WP_187432013.1 or (WP_187432011.1 and WP_187432013.1)

14. Imidazoleglycerol-phosphate dehydratase, EC 4.2.1.19
   D-erythro-1-(Imidazol-4-yl)glycerol 3-phosphate -> H2O + 3-(Imidazol-4-yl)-2-oxopropyl phosphate  (cytosol)
   Genes: WP_187432010.1

Genes: WP_187431801.1, WP_187430486.1, WP_187429443.1, WP_187429795.1, WP_187430448.1, WP_187432372.1, WP_187428997.1, WP_187432011.1, WP_187432013.1, WP_187432010.1, WP_187430018.1, WP_187430043.1, WP_187432014.1, WP_187432026.1, WP_187428291.1